AGORA2 Salmonella enterica subsp enterica serovar Kentucky str CVM29188: Nitrogen metabolism
Organism: Salmonella enterica subsp enterica serovar Kentucky str CVM29188
4 reactions and 4 genes.

- H2O + NAD+ + Ammonium ⇌ 2 H+ + Hydroxylamine + NADH in the cytosol. NADH:hydroxylamine oxidoreductase, encoded by SEKA_RS09165 or WP_000458784.1.
- NADH + 2 Nitric oxide + 2 O2 → H+ + NAD+ + 2 Nitrate in the cytosol. nitric oxide dioxygenase (EC 1.14.12.17), encoded by 439842.1.2385_88.peg. MetaNetX MNXR3849.
- NADPH + 2 Nitric oxide + 2 O2 → H+ + NADP+ + 2 Nitrate in the cytosol. nitric oxide dioxygenase (EC 1.14.12.17), encoded by 439842.1.2385_88.peg. MetaNetX MNXR3850.
- H2O + 2 H+ + (-)-Ureidoglycolate → CO2 + glyoxylate + 2 Ammonium in the cytosol. Ureidoglycolate hydrolase (EC 3.5.3.19), encoded by SEKA_RS28535. MetaNetX MNXR84388.